Citrate cycle (TCA cycle) in Neisseria gonorrhoeae (strain NCCP11945)
Subsystem of Path2Models BMID000000141723, a genome-scale metabolic model of Neisseria gonorrhoeae (strain NCCP11945). It holds 25 reactions and 33 genes.
The model assigns no subsystems; reactions are grouped by the KEGG pathway of their KEGG reaction, so a group may be only a fragment of its pathway. Arrows are two-way because the pipeline did not curate directions.

1. oxalosuccinate carboxy-lyase (2-oxoglutarate-forming) (MNXR5404_i), EC 1.1.1.41, 1.1.1.42, 4.1.1.-
   H(+) + oxalatosuccinate(3-) <-> CO(2) + 2-oxoglutarate  (intracellular)
   Genes: NGK_0685 or MetaCyc_GJ73_704_MONOMER

2. R00621 (MNXR59171_i), EC 1.2.4.2
   2 H(+) + 2-oxoglutarate + Thiamine diphosphate <-> CO(2) + 3-Carboxy-1-hydroxypropyl-ThPP  (intracellular)
   Genes: NGK_0882 or NGK_0874 or NGK_0883 or NGK_0885 or NGK_1362

3. R03316 (MNXR59473_i), EC 1.2.4.2
   [Dihydrolipoyllysine-residue succinyltransferase] S-succinyldihydrolipoyllysine + Thiamine diphosphate <-> 3-Carboxy-1-hydroxypropyl-ThPP + Enzyme N6-(lipoyl)lysine  (intracellular)
   Genes: NGK_0882 or NGK_0874 or NGK_0883 or NGK_0885 or NGK_1362

4. R03270 (MNXR59470_i), EC 1.2.4.1
   H(+) + [Dihydrolipoyllysine-residue acetyltransferase] S-acetyldihydrolipoyllysine + Thiamine diphosphate <-> 2-Hydroxyethyl-ThPP + Enzyme N6-(lipoyl)lysine  (intracellular)
   Genes: NGK_1359 or NGK_0874 or NGK_0885 or NGK_1360 or NGK_1362

5. pyruvate:thiamin diphosphate acetaldehydetransferase (decarboxylating) (MNXR59103_i), EC 1.2.4.1, 2.2.1.6, 4.1.1.1
   H(+) + H(+) + pyruvate + Thiamine diphosphate <-> CO(2) + 2-Hydroxyethyl-ThPP  (intracellular)
   Genes: NGK_1359 or NGK_0273 or NGK_0274 or NGK_0874 or NGK_0885 or NGK_1360 or NGK_1362 or MetaCyc_GJ73_1383_MONOMER

6. pyruvate:ferredoxin 2-oxidoreductase (CoA-acetylating) (MNXR56605_i), EC 1.2.7.-, 1.2.7.1
   H(+) + CO(2) + reduced ferredoxin + acetyl-CoA(4-) <-> CoA + oxidized ferredoxin + pyruvate  (intracellular)
   Genes: NGK_0874 or NGK_0885 or NGK_1359 or NGK_1360 or NGK_1362

7. 2-oxoglutarate:ferredoxin oxidoreductase (decarboxylating) (MNXR3972_i), EC 1.2.7.3
   2 H(+) + CO(2) + 2 reduced ferredoxin + succinyl-CoA(5-) <-> CoA + 2 oxidized ferredoxin + 2-oxoglutarate  (intracellular)
   Genes: NGK_0874 or NGK_0882 or NGK_0883 or NGK_0885 or NGK_1362

8. Isocitrate:NAD+ oxidoreductase (decarboxylating) (MNXR31728_i), EC 1.1.1.286, 1.1.1.41
   NAD(+) + isocitrate(3-) <-> NADH(2-) + CO(2) + 2-oxoglutarate  (intracellular)
   Genes: NGK_0685

9. ATP:oxaloacetate carboxy-lyase (transphosphorylating;phosphoenolpyruvate-forming) (MNXR4383_i), EC 4.1.1.49
   CO(2) + ADP + phosphoenolpyruvate <-> ATP + oxaloacetate  (intracellular)
   Genes: NGK_2216 or MetaCyc_GJ73_2265_MONOMER

10. acetyl-CoA:oxaloacetate C-acetyltransferase (thioester-hydrolysing) (MNXR1298_i), EC 2.3.3.1, 2.3.3.3, 4.1.3.7
   H2O + acetyl-CoA(4-) + oxaloacetate <-> H(+) + CoA + citrate  (intracellular)
   Genes: NGK_0881 or MetaCyc_GJ73_903_MONOMER

11. citrate hydro-lyase (cis-aconitate-forming) (MNXR443_i), EC 4.2.1.3, 4.2.1.4
   H2O + cis-aconitate(3-) <-> citrate  (intracellular)
   Genes: NGK_0278 or NGK_1810 or NGK_1811 or MetaCyc_GJ73_287_MONOMER or MetaCyc_GJ73_1843_MONOMER or MetaCyc_GJ73_1844_MONOMER

12. acetyl-CoA:oxaloacetate C-acetyltransferase [(pro-S)-carboxymethyl-forming, ADP-phosphorylating] (MNXR389_i), EC 2.3.3.8, 4.1.3.6
   CoA + citrate + ATP <-> acetyl-CoA(4-) + oxaloacetate + ADP + phosphate  (intracellular)
   Genes: NGK_0881

13. acetyl-CoA:enzyme N6-(dihydrolipoyl)lysine S-acetyltransferase (MNXR15075_i), EC 2.3.1.12
   dihydrolipoylprotein + acetyl-CoA(4-) <-> CoA + [Dihydrolipoyllysine-residue acetyltransferase] S-acetyldihydrolipoyllysine  (intracellular)
   Genes: NGK_1360 or NGK_0874 or NGK_0885 or NGK_1359 or NGK_1362

14. GTP:oxaloacetate carboxy-lyase (adding GTP;phosphoenolpyruvate-forming) (MNXR55831_i), EC 4.1.1.32
   H(+) + oxaloacetate + GTP <-> CO(2) + GDP(2-) + phosphoenolpyruvate  (intracellular)
   Genes: NGK_2216 or MetaCyc_GJ73_2265_MONOMER

15. ITP:oxaloacetate carboxy-lyase (adding ITP; phosphoenolpyruvate-forming) (MNXR57656_i), EC 4.1.1.32, 4.1.1.49
   H(+) + CO(2) + phosphoenolpyruvate + IDP <-> ITP(3-) + oxaloacetate  (intracellular)
   Genes: NGK_2216

16. Succinate:CoA ligase (IDP-forming) (MNXR59181_i), EC 6.2.1.4
   H(+) + phosphate + IDP + succinyl-CoA(5-) <-> CoA + succinate(2-) + ITP(3-)  (intracellular)
   Genes: NGK_0887 or NGK_0888

17. Succinate:CoA ligase (ADP-forming) (MNXR4958_i), EC 6.2.1.4, 6.2.1.5
   ADP + phosphate + succinyl-CoA(5-) <-> CoA + succinate(2-) + ATP  (intracellular)
   Genes: NGK_0887 or NGK_0888

18. Succinate:CoA ligase (GDP-forming) (MNXR55927_i), EC 6.2.1.4
   H(+) + CoA + succinate(2-) + GTP <-> GDP(2-) + phosphate + succinyl-CoA(5-)  (intracellular)
   Genes: NGK_0887 or NGK_0888

19. succinyl-CoA:enzyme N6-(dihydrolipoyl)lysine S-succinyltransferase (MNXR15076_i), EC 2.3.1.61
   dihydrolipoylprotein + succinyl-CoA(5-) <-> CoA + [Dihydrolipoyllysine-residue succinyltransferase] S-succinyldihydrolipoyllysine  (intracellular)
   Genes: NGK_0883 or NGK_0874 or NGK_0882 or NGK_0885 or NGK_1362

20. Succinate:ubiquinone oxidoreductase (MNXR35686_i), EC 1.3.5.1
   succinate(2-) + Ubiquinone <-> Ubiquinol + fumarate(2-)  (intracellular)
   Genes: NGK_0876 or NGK_0877 or NGK_0878 or NGK_0879

21. (S)-malate hydro-lyase (fumarate-forming) (MNXR2338_i), EC 4.2.1.2
   H2O + fumarate(2-) <-> (S)-malate  (intracellular)
   Genes: NGK_0758 or NGK_2008 or MetaCyc_GJ73_777_MONOMER or MetaCyc_GJ73_2049_MONOMER

22. (S)-malate:NAD+ oxidoreductase (MNXR3464_i), EC 1.1.1.299, 1.1.1.37, 1.1.1.38
   H(+) + NADH(2-) + oxaloacetate <-> NAD(+) + (S)-malate  (intracellular)
   Genes: MetaCyc_GJ73_384_MONOMER

23. enzyme N6-(dihydrolipoyl)lysine:NAD+ oxidoreductase (MNXR60456_i), EC 1.8.1.4
   H(+) + NADH(2-) + Enzyme N6-(lipoyl)lysine <-> dihydrolipoylprotein + NAD(+)  (intracellular)
   Genes: NGK_0874 or NGK_0885 or NGK_1362 or NGK_0882 or NGK_0883 or NGK_1359 or NGK_1360

24. Isocitrate:NADP+ oxidoreductase (MNXR35657_i), EC 1.1.1.42
   H(+) + oxalatosuccinate(3-) + NADPH <-> NADP(+) + isocitrate(3-)  (intracellular)
   Genes: NGK_0685

25. isocitrate hydro-lyase (cis-aconitate-forming) (MNXR30609_i), EC 4.2.1.3
   H2O + cis-aconitate(3-) <-> isocitrate(3-)  (intracellular)
   Genes: NGK_0278 or NGK_1810 or NGK_1811